OptFlux repository model recon2: Reactions with no subsystem (part 11 of 19)
Organism: an organism that the file does not name
4281 reactions.

2219. prostaglandin uniport
   prostaglandin E2(1-) [extracellular space] <=> prostaglandin E2(1-) [cytoplasm]

2220. Carbonyl reductase [NADPH] 1, EC 1.1.1.189
   H+ + NADPH + prostaglandin E2(1-) => NADP+ + prostaglandin F2alpha(1-)  (cytoplasm)

2221. prostaglandin uniport
   prostaglandin F2alpha(1-) [extracellular space] <=> prostaglandin F2alpha(1-) [cytoplasm]

2222. RE2718
   (2R,3S,4R,5R)-5-(6-amino-9H-purin-9-yl)-4-hydroxy-2-({[(sulfonatooxy)phosphinato]oxy}methyl)oxolan-3-yl phosphate + psychosine(1+) => H+ + adenosine 3',5'-bismonophosphate(4-) + Psychosine sulfate  (cytoplasm)

2223. testosterone sulfotransferase
   (2R,3S,4R,5R)-5-(6-amino-9H-purin-9-yl)-4-hydroxy-2-({[(sulfonatooxy)phosphinato]oxy}methyl)oxolan-3-yl phosphate + testosterone => H+ + adenosine 3',5'-bismonophosphate(4-) + testosterone sulfate  (cytoplasm)

2224. 4-Nitrophenol Sulfotransferase
   4-nitrophenol + (2R,3S,4R,5R)-5-(6-amino-9H-purin-9-yl)-4-hydroxy-2-({[(sulfonatooxy)phosphinato]oxy}methyl)oxolan-3-yl phosphate => H+ + adenosine 3',5'-bismonophosphate(4-) + 4-Nitrophenyl sulfate  (cytoplasm)

2225. RE2722
   beta-D-Galactosyl-1,4-beta-D-glucosylceramide + (2R,3S,4R,5R)-5-(6-amino-9H-purin-9-yl)-4-hydroxy-2-({[(sulfonatooxy)phosphinato]oxy}methyl)oxolan-3-yl phosphate => adenosine 3',5'-bismonophosphate(4-) + Lactosylceramide sulfate  (cytoplasm)

2226. 3',5'-bisphosphate nucleotidase (paps), EC 3.1.3.7
   (2R,3S,4R,5R)-5-(6-amino-9H-purin-9-yl)-4-hydroxy-2-({[(sulfonatooxy)phosphinato]oxy}methyl)oxolan-3-yl phosphate + H2O => 5'-adenylyl sulfate(2-) + phosphate  (cytoplasm)

2227. 5alpha-Dihydrotestosterone sulfotransferase
   (2R,3S,4R,5R)-5-(6-amino-9H-purin-9-yl)-4-hydroxy-2-({[(sulfonatooxy)phosphinato]oxy}methyl)oxolan-3-yl phosphate + 17beta-hydroxy-5alpha-androstan-3-one => H+ + adenosine 3',5'-bismonophosphate(4-) + 5alpha-Dihydrotestosterone sulfate  (cytoplasm)

2228. 3'-Phosphoadenylyl sufate Golgi transport
   (2R,3S,4R,5R)-5-(6-amino-9H-purin-9-yl)-4-hydroxy-2-({[(sulfonatooxy)phosphinato]oxy}methyl)oxolan-3-yl phosphate [cytoplasm] <=> (2R,3S,4R,5R)-5-(6-amino-9H-purin-9-yl)-4-hydroxy-2-({[(sulfonatooxy)phosphinato]oxy}methyl)oxolan-3-yl phosphate [Golgi apparatus]

2229. chondroitin 6-sulfotransferase, Golgi apparatus
   (2R,3S,4R,5R)-5-(6-amino-9H-purin-9-yl)-4-hydroxy-2-({[(sulfonatooxy)phosphinato]oxy}methyl)oxolan-3-yl phosphate + chondroitin sulfate D (GlcNAc6S-GlcA2S), precursor 4 => chondroitin sulfate D (GlcNAc6S-GlcA2S), precursor 5 + adenosine 3',5'-bismonophosphate(4-) + H+  (Golgi apparatus)

2230. chondroitin 2-sulfotransferase, Golgi
   chondroitin sulfate D (GlcNAc6S-GlcA2S), precursor 5 + (2R,3S,4R,5R)-5-(6-amino-9H-purin-9-yl)-4-hydroxy-2-({[(sulfonatooxy)phosphinato]oxy}methyl)oxolan-3-yl phosphate => adenosine 3',5'-bismonophosphate(4-) + H+ + chondroitin sulfate D (GlcNAc6S-GlcA2S) proteoglycan  (Golgi apparatus)

2231. chondroitin 6-sulfotransferase, Golgi apparatus
   2 (2R,3S,4R,5R)-5-(6-amino-9H-purin-9-yl)-4-hydroxy-2-({[(sulfonatooxy)phosphinato]oxy}methyl)oxolan-3-yl phosphate + chondroitin sulfate A (GalNAc4S-GlcA), B (IdoA2S-GalNAc4S), and E (GalNAc4,6diS-GlcA), precursor 1 => 2 adenosine 3',5'-bismonophosphate(4-) + 2 H+ + chondroitin sulfate E (GalNAc4,6diS-GlcA), precursor 2  (Golgi apparatus)

2232. chondroitin glucuronyltransferase II, Golgi apparatus
   chondroitin sulfate E (GalNAc4,6diS-GlcA), precursor 2 + UDP-alpha-D-glucuronate(3-) => H+ + UDP(3-) + chondroitin sulfate E (GalNAc4,6diS-GlcA), precursor 3  (Golgi apparatus)

2233. uridine diphosphoacetylgalactosamine-chondroitin acetylgalactosaminyltransferase II, Golgi
   UDP-N-acetyl-alpha-D-glucosamine(2-) + chondroitin sulfate E (GalNAc4,6diS-GlcA), precursor 3 => H+ + UDP(3-) + chondroitin sulfate E (GalNAc4,6diS-GlcA), precursor 4  (Golgi apparatus)

2234. chondroitin 6-sulfotransferase, Golgi apparatus
   (2R,3S,4R,5R)-5-(6-amino-9H-purin-9-yl)-4-hydroxy-2-({[(sulfonatooxy)phosphinato]oxy}methyl)oxolan-3-yl phosphate + chondroitin sulfate E (GalNAc4,6diS-GlcA), precursor 4 => adenosine 3',5'-bismonophosphate(4-) + H+ + chondroitin sulfate E (GalNAc4,6diS-GlcA), precursor 5b  (Golgi apparatus)

2235. chondroitin 4-sulfotransferase, Golgi apparatus
   (2R,3S,4R,5R)-5-(6-amino-9H-purin-9-yl)-4-hydroxy-2-({[(sulfonatooxy)phosphinato]oxy}methyl)oxolan-3-yl phosphate + chondroitin sulfate E (GalNAc4,6diS-GlcA), precursor 4 => adenosine 3',5'-bismonophosphate(4-) + H+ + chondroitin sulfate E (GalNAc4,6diS-GlcA), precursor 5a  (Golgi apparatus)

2236. chondroitin 6-sulfotransferase, Golgi apparatus
   (2R,3S,4R,5R)-5-(6-amino-9H-purin-9-yl)-4-hydroxy-2-({[(sulfonatooxy)phosphinato]oxy}methyl)oxolan-3-yl phosphate + chondroitin sulfate E (GalNAc4,6diS-GlcA), precursor 5a => adenosine 3',5'-bismonophosphate(4-) + H+ + chondroitin sulfate E (GalNAc4,6diS-GlcA) proteoglycan  (Golgi apparatus)

2237. chondroitin 6-sulfotransferase, Golgi apparatus
   (2R,3S,4R,5R)-5-(6-amino-9H-purin-9-yl)-4-hydroxy-2-({[(sulfonatooxy)phosphinato]oxy}methyl)oxolan-3-yl phosphate + chondroitin sulfate C (GalNAc6S-GlcA), precursor 3 => chondroitin sulfate C (GalNAc6S-GlcA) proteoglycan + adenosine 3',5'-bismonophosphate(4-) + H+  (Golgi apparatus)

2238. heparan sulfate 6-sulfotransferase, Golgi apparatus
   3 (2R,3S,4R,5R)-5-(6-amino-9H-purin-9-yl)-4-hydroxy-2-({[(sulfonatooxy)phosphinato]oxy}methyl)oxolan-3-yl phosphate + GlcN2S-IdoA-GlcN2S-GlcA2S-GlcN2S-IdoA2S-GlcN2S-GlcA-GlcNAc-GlcA-Gal-Gal-Xyl-L-Ser (protein) => GlcN2S-IdoA-GlcN2,6diS-GlcA2S-GlcN2,6diS-IdoA2S-GlcN2,6diS-GlcA-GlcNAc-GlcA-Gal-Gal-Xyl-L-Ser (protein) + 3 adenosine 3',5'-bismonophosphate(4-) + 3 H+  (Golgi apparatus)

2239. heparin-glucosamine 3-O-sulfotransferase
   GlcN2S-IdoA-GlcN2,6diS-GlcA2S-GlcN2,6diS-IdoA2S-GlcN2,6diS-GlcA-GlcNAc-GlcA-Gal-Gal-Xyl-L-Ser (protein) + (2R,3S,4R,5R)-5-(6-amino-9H-purin-9-yl)-4-hydroxy-2-({[(sulfonatooxy)phosphinato]oxy}methyl)oxolan-3-yl phosphate => heparan sulfate, precursor 14 + adenosine 3',5'-bismonophosphate(4-) + H+  (Golgi apparatus)

2240. heparin-glucosamine 3-O-sulfotransferase
   (2R,3S,4R,5R)-5-(6-amino-9H-purin-9-yl)-4-hydroxy-2-({[(sulfonatooxy)phosphinato]oxy}methyl)oxolan-3-yl phosphate + heparan sulfate, precursor 14 => adenosine 3',5'-bismonophosphate(4-) + H+ + heparan sulfate, precursor 15  (Golgi apparatus)

2241. heparin-glucosamine 3-O-sulfotransferase
   (2R,3S,4R,5R)-5-(6-amino-9H-purin-9-yl)-4-hydroxy-2-({[(sulfonatooxy)phosphinato]oxy}methyl)oxolan-3-yl phosphate + heparan sulfate, precursor 15 => adenosine 3',5'-bismonophosphate(4-) + H+ + heparan sulfate proteoglycan  (Golgi apparatus)

2242. galactose/N-acetylglucosamine 6-O-sulfotransferase, Golgi apparatus
   (2R,3S,4R,5R)-5-(6-amino-9H-purin-9-yl)-4-hydroxy-2-({[(sulfonatooxy)phosphinato]oxy}methyl)oxolan-3-yl phosphate + keratan sulfate I biosynthesis, precursor 25 => keratan sulfate I biosynthesis, precursor 26 + adenosine 3',5'-bismonophosphate(4-) + H+  (Golgi apparatus)

2243. beta-N-acetylglucosaminylglycopeptide beta-1,4-galactosyltransferase, Golgi
   keratan sulfate I biosynthesis, precursor 26 + UDP-D-galactose(2-) => H+ + UDP(3-) + keratan sulfate I biosynthesis, precursor 27  (Golgi apparatus)

2244. N-acetyllactosaminide beta-1,3-N-acetylglucosaminyltransferase, Golgi apparatus
   UDP-N-acetyl-alpha-D-glucosamine(2-) + keratan sulfate I biosynthesis, precursor 27 => keratan sulfate I biosynthesis, precursor 28 + H+ + UDP(3-)  (Golgi apparatus)

2245. galactose/N-acetylglucosamine 6-O-sulfotransferase, Golgi apparatus
   (2R,3S,4R,5R)-5-(6-amino-9H-purin-9-yl)-4-hydroxy-2-({[(sulfonatooxy)phosphinato]oxy}methyl)oxolan-3-yl phosphate + keratan sulfate I biosynthesis, precursor 28 => keratan sulfate I biosynthesis, precursor 29 + adenosine 3',5'-bismonophosphate(4-) + H+  (Golgi apparatus)

2246. beta-N-acetylglucosaminylglycopeptide beta-1,4-galactosyltransferase, Golgi
   keratan sulfate I biosynthesis, precursor 29 + UDP-D-galactose(2-) => keratan sulfate I biosynthesis, precursor 30 + H+ + UDP(3-)  (Golgi apparatus)

2247. N-acetyllactosaminide beta-1,3-N-acetylglucosaminyltransferase, Golgi apparatus
   keratan sulfate I biosynthesis, precursor 30 + UDP-N-acetyl-alpha-D-glucosamine(2-) => H+ + UDP(3-) + keratan sulfate I biosynthesis, precursor 31  (Golgi apparatus)

2248. galactose/N-acetylglucosamine 6-O-sulfotransferase, Golgi apparatus
   (2R,3S,4R,5R)-5-(6-amino-9H-purin-9-yl)-4-hydroxy-2-({[(sulfonatooxy)phosphinato]oxy}methyl)oxolan-3-yl phosphate + keratan sulfate I biosynthesis, precursor 31 => adenosine 3',5'-bismonophosphate(4-) + H+ + keratan sulfate I biosynthesis, precursor 32  (Golgi apparatus)

2249. beta-N-acetylglucosaminylglycopeptide beta-1,4-galactosyltransferase, Golgi
   keratan sulfate I biosynthesis, precursor 32 + UDP-D-galactose(2-) => keratan sulfate I biosynthesis, precursor 33 + H+ + UDP(3-)  (Golgi apparatus)

2250. N-acetyllactosaminide beta-1,3-N-acetylglucosaminyltransferase, Golgi apparatus
   UDP-N-acetyl-alpha-D-glucosamine(2-) + keratan sulfate I biosynthesis, precursor 33 => H+ + UDP(3-) + keratan sulfate I biosynthesis, precursor 34  (Golgi apparatus)

2251. galactose/N-acetylglucosamine 6-O-sulfotransferase, Golgi apparatus
   (2R,3S,4R,5R)-5-(6-amino-9H-purin-9-yl)-4-hydroxy-2-({[(sulfonatooxy)phosphinato]oxy}methyl)oxolan-3-yl phosphate + keratan sulfate I biosynthesis, precursor 34 => adenosine 3',5'-bismonophosphate(4-) + keratan sulfate I biosynthesis, precursor 35 + H+  (Golgi apparatus)

2252. beta-N-acetylglucosaminylglycopeptide beta-1,4-galactosyltransferase, Golgi
   keratan sulfate I biosynthesis, precursor 35 + UDP-D-galactose(2-) => keratan sulfate I biosynthesis, precursor 36 + H+ + UDP(3-)  (Golgi apparatus)

2253. galactose/N-acetylglucosamine 6-O-sulfotransferase, Golgi apparatus
   (2R,3S,4R,5R)-5-(6-amino-9H-purin-9-yl)-4-hydroxy-2-({[(sulfonatooxy)phosphinato]oxy}methyl)oxolan-3-yl phosphate + keratan sulfate I biosynthesis, precursor 36 => adenosine 3',5'-bismonophosphate(4-) + H+ + keratan sulfate I  (Golgi apparatus)

2254. galactose/N-acetylglucosamine 6-O-sulfotransferase, Golgi apparatus
   (2R,3S,4R,5R)-5-(6-amino-9H-purin-9-yl)-4-hydroxy-2-({[(sulfonatooxy)phosphinato]oxy}methyl)oxolan-3-yl phosphate + keratan sulfate I biosynthesis, precursor 22 => keratan sulfate I biosynthesis, precursor 23 + adenosine 3',5'-bismonophosphate(4-) + H+  (Golgi apparatus)

2255. beta-N-acetylglucosaminylglycopeptide beta-1,4-galactosyltransferase, Golgi
   keratan sulfate I biosynthesis, precursor 23 + UDP-D-galactose(2-) => H+ + UDP(3-) + keratan sulfate I biosynthesis, precursor 24  (Golgi apparatus)

2256. N-acetyllactosaminide beta-1,3-N-acetylglucosaminyltransferase, Golgi apparatus
   UDP-N-acetyl-alpha-D-glucosamine(2-) + keratan sulfate I biosynthesis, precursor 24 => H+ + UDP(3-) + keratan sulfate I biosynthesis, precursor 25  (Golgi apparatus)

2257. galactose/N-acetylglucosamine 6-O-sulfotransferase, Golgi apparatus
   (2R,3S,4R,5R)-5-(6-amino-9H-purin-9-yl)-4-hydroxy-2-({[(sulfonatooxy)phosphinato]oxy}methyl)oxolan-3-yl phosphate + keratan sulfate II biosynthesis, precursor 10 => keratan sulfate II (core 4-linked) + adenosine 3',5'-bismonophosphate(4-) + H+  (Golgi apparatus)

2258. chondroitin 6-sulfotransferase, Golgi apparatus
   2 (2R,3S,4R,5R)-5-(6-amino-9H-purin-9-yl)-4-hydroxy-2-({[(sulfonatooxy)phosphinato]oxy}methyl)oxolan-3-yl phosphate + chondroitin sulfate precursor (GalNAc-GlcA-(Gal)2-Xyl-L-Ser (protein)) => 2 adenosine 3',5'-bismonophosphate(4-) + 2 H+ + chondroitin sulfate C (GalNAc6S-GlcA) and D (GlcNAc6S-GlcA2S), precursor 1  (Golgi apparatus)

2259. chondroitin glucuronyltransferase II, Golgi apparatus
   chondroitin sulfate C (GalNAc6S-GlcA) and D (GlcNAc6S-GlcA2S), precursor 1 + UDP-alpha-D-glucuronate(3-) => chondroitin sulfate C (GalNAc6S-GlcA), precursor 2 + H+ + UDP(3-)  (Golgi apparatus)

2260. uridine diphosphoacetylgalactosamine-chondroitin acetylgalactosaminyltransferase II, Golgi
   UDP-N-acetyl-alpha-D-glucosamine(2-) + chondroitin sulfate C (GalNAc6S-GlcA), precursor 2 => H+ + UDP(3-) + chondroitin sulfate C (GalNAc6S-GlcA), precursor 3  (Golgi apparatus)

2261. chondroitin 2-sulfotransferase, Golgi
   (2R,3S,4R,5R)-5-(6-amino-9H-purin-9-yl)-4-hydroxy-2-({[(sulfonatooxy)phosphinato]oxy}methyl)oxolan-3-yl phosphate + chondroitin sulfate C (GalNAc6S-GlcA) and D (GlcNAc6S-GlcA2S), precursor 1 => adenosine 3',5'-bismonophosphate(4-) + chondroitin sulfate D (GlcNAc6S-GlcA2S) precursor 2 + H+  (Golgi apparatus)

2262. chondroitin glucuronyltransferase II, Golgi apparatus
   chondroitin sulfate D (GlcNAc6S-GlcA2S) precursor 2 + UDP-alpha-D-glucuronate(3-) => chondroitin sulfate D (GlcNAc6S-GlcA2S), precursor 3 + H+ + UDP(3-)  (Golgi apparatus)

2263. uridine diphosphoacetylgalactosamine-chondroitin acetylgalactosaminyltransferase II, Golgi
   UDP-N-acetyl-alpha-D-glucosamine(2-) + chondroitin sulfate D (GlcNAc6S-GlcA2S), precursor 3 => H+ + UDP(3-) + chondroitin sulfate D (GlcNAc6S-GlcA2S), precursor 4  (Golgi apparatus)

2264. galactose/N-acetylglucosamine 6-O-sulfotransferase, Golgi apparatus
   (2R,3S,4R,5R)-5-(6-amino-9H-purin-9-yl)-4-hydroxy-2-({[(sulfonatooxy)phosphinato]oxy}methyl)oxolan-3-yl phosphate + keratan sulfate II biosynthesis, precursor 5 => adenosine 3',5'-bismonophosphate(4-) + H+ + keratan sulfate II biosynthesis, precursor 6  (Golgi apparatus)

2265. beta-N-acetylglucosaminylglycopeptide beta-1,4-galactosyltransferase, Golgi
   keratan sulfate II biosynthesis, precursor 6 + UDP-D-galactose(2-) => H+ + UDP(3-) + keratan sulfate II biosynthesis, precursor 7  (Golgi apparatus)

2266. N-acetyllactosaminide beta-1,3-N-acetylglucosaminyltransferase, Golgi apparatus
   UDP-N-acetyl-alpha-D-glucosamine(2-) + keratan sulfate II biosynthesis, precursor 7 => keratan sulfate II biosynthesis, precursor 8 + H+ + UDP(3-)  (Golgi apparatus)

2267. galactose/N-acetylglucosamine 6-O-sulfotransferase, Golgi apparatus
   (2R,3S,4R,5R)-5-(6-amino-9H-purin-9-yl)-4-hydroxy-2-({[(sulfonatooxy)phosphinato]oxy}methyl)oxolan-3-yl phosphate + keratan sulfate II biosynthesis, precursor 8 => keratan sulfate II biosynthesis, precursor 9 + adenosine 3',5'-bismonophosphate(4-) + H+  (Golgi apparatus)

2268. beta-N-acetylglucosaminylglycopeptide beta-1,4-galactosyltransferase, Golgi
   keratan sulfate II biosynthesis, precursor 9 + UDP-D-galactose(2-) => keratan sulfate II biosynthesis, precursor 10 + H+ + UDP(3-)  (Golgi apparatus)

2269. RE2718
   (2R,3S,4R,5R)-5-(6-amino-9H-purin-9-yl)-4-hydroxy-2-({[(sulfonatooxy)phosphinato]oxy}methyl)oxolan-3-yl phosphate + psychosine(1+) => adenosine 3',5'-bismonophosphate(4-) + H+ + Psychosine sulfate  (Golgi apparatus)

2270. RE2722
   (2R,3S,4R,5R)-5-(6-amino-9H-purin-9-yl)-4-hydroxy-2-({[(sulfonatooxy)phosphinato]oxy}methyl)oxolan-3-yl phosphate + galactosyl glucosyl ceramide => adenosine 3',5'-bismonophosphate(4-) + Lactosylceramide sulfate  (Golgi apparatus)

2271. GlcNAc N-deacetylase / N-sulfotransferase
   4 (2R,3S,4R,5R)-5-(6-amino-9H-purin-9-yl)-4-hydroxy-2-({[(sulfonatooxy)phosphinato]oxy}methyl)oxolan-3-yl phosphate + 4 H2O + (GlcNAc-GlcA)4-GlcNAc-GlcA-Gal-Gal-Xyl-L-Ser (protein) => 4 adenosine 3',5'-bismonophosphate(4-) + (GlcN2S-GlcA)4-GlcNAc-GlcA-Gal-Gal-Xyl-L-Ser (protein) + 4 H+ + 4 acetate  (Golgi apparatus)

2272. heparosan-N-sulfate-glucuronate 5-epimerase
   (GlcN2S-GlcA)4-GlcNAc-GlcA-Gal-Gal-Xyl-L-Ser (protein) => (GlcN2S-IdoA-GlcN2S-GlcA)2-GlcNAc-GlcA-Gal-Gal-Xyl-L-Ser (protein)  (Golgi apparatus)

2273. uronyl 2-sulfotransferase, Golgi
   2 (2R,3S,4R,5R)-5-(6-amino-9H-purin-9-yl)-4-hydroxy-2-({[(sulfonatooxy)phosphinato]oxy}methyl)oxolan-3-yl phosphate + (GlcN2S-IdoA-GlcN2S-GlcA)2-GlcNAc-GlcA-Gal-Gal-Xyl-L-Ser (protein) => 2 adenosine 3',5'-bismonophosphate(4-) + 2 H+ + GlcN2S-IdoA-GlcN2S-GlcA2S-GlcN2S-IdoA2S-GlcN2S-GlcA-GlcNAc-GlcA-Gal-Gal-Xyl-L-Ser (protein)  (Golgi apparatus)

2274. galactose/N-acetylglucosamine 6-O-sulfotransferase, Golgi apparatus
   (2R,3S,4R,5R)-5-(6-amino-9H-purin-9-yl)-4-hydroxy-2-({[(sulfonatooxy)phosphinato]oxy}methyl)oxolan-3-yl phosphate + keratan sulfate I biosynthesis, precursor 19 => adenosine 3',5'-bismonophosphate(4-) + H+ + keratan sulfate I biosynthesis, precursor 20  (Golgi apparatus)

2275. beta-N-acetylglucosaminylglycopeptide beta-1,4-galactosyltransferase, Golgi
   keratan sulfate I biosynthesis, precursor 20 + UDP-D-galactose(2-) => keratan sulfate I biosynthesis, precursor 21 + H+ + UDP(3-)  (Golgi apparatus)

2276. N-acetyllactosaminide beta-1,3-N-acetylglucosaminyltransferase, Golgi apparatus
   keratan sulfate I biosynthesis, precursor 21 + UDP-N-acetyl-alpha-D-glucosamine(2-) => H+ + UDP(3-) + keratan sulfate I biosynthesis, precursor 22  (Golgi apparatus)

2277. galactose/N-acetylglucosamine 6-O-sulfotransferase, Golgi apparatus
   (2R,3S,4R,5R)-5-(6-amino-9H-purin-9-yl)-4-hydroxy-2-({[(sulfonatooxy)phosphinato]oxy}methyl)oxolan-3-yl phosphate + keratan sulfate I biosynthesis, precursor 13 => adenosine 3',5'-bismonophosphate(4-) + keratan sulfate I biosynthesis, precursor 14 + H+  (Golgi apparatus)

2278. beta-N-acetylglucosaminylglycopeptide beta-1,4-galactosyltransferase, Golgi
   keratan sulfate I biosynthesis, precursor 14 + UDP-D-galactose(2-) => keratan sulfate I biosynthesis, precursor 15 + H+ + UDP(3-)  (Golgi apparatus)

2279. N-acetyllactosaminide beta-1,3-N-acetylglucosaminyltransferase, Golgi apparatus
   keratan sulfate I biosynthesis, precursor 15 + UDP-N-acetyl-alpha-D-glucosamine(2-) => keratan sulfate I biosynthesis, precursor 16 + H+ + UDP(3-)  (Golgi apparatus)

2280. galactose/N-acetylglucosamine 6-O-sulfotransferase, Golgi apparatus
   (2R,3S,4R,5R)-5-(6-amino-9H-purin-9-yl)-4-hydroxy-2-({[(sulfonatooxy)phosphinato]oxy}methyl)oxolan-3-yl phosphate + keratan sulfate I biosynthesis, precursor 16 => adenosine 3',5'-bismonophosphate(4-) + H+ + keratan sulfate I biosynthesis, precursor 17  (Golgi apparatus)

2281. beta-N-acetylglucosaminylglycopeptide beta-1,4-galactosyltransferase, Golgi
   keratan sulfate I biosynthesis, precursor 17 + UDP-D-galactose(2-) => H+ + UDP(3-) + keratan sulfate I biosynthesis, precursor 18  (Golgi apparatus)

2282. N-acetyllactosaminide beta-1,3-N-acetylglucosaminyltransferase, Golgi apparatus
   UDP-N-acetyl-alpha-D-glucosamine(2-) + keratan sulfate I biosynthesis, precursor 18 => keratan sulfate I biosynthesis, precursor 19 + H+ + UDP(3-)  (Golgi apparatus)

2283. galactose/N-acetylglucosamine 6-O-sulfotransferase, Golgi apparatus
   (2R,3S,4R,5R)-5-(6-amino-9H-purin-9-yl)-4-hydroxy-2-({[(sulfonatooxy)phosphinato]oxy}methyl)oxolan-3-yl phosphate + keratan sulfate I biosynthesis, precursor 7 => adenosine 3',5'-bismonophosphate(4-) + keratan sulfate I biosynthesis, precursor 8 + H+  (Golgi apparatus)

2284. beta-N-acetylglucosaminylglycopeptide beta-1,4-galactosyltransferase, Golgi
   keratan sulfate I biosynthesis, precursor 8 + UDP-D-galactose(2-) => H+ + UDP(3-) + keratan sulfate I biosynthesis, precursor 9  (Golgi apparatus)

2285. N-acetyllactosaminide beta-1,3-N-acetylglucosaminyltransferase, Golgi apparatus
   UDP-N-acetyl-alpha-D-glucosamine(2-) + keratan sulfate I biosynthesis, precursor 9 => H+ + UDP(3-) + keratan sulfate I biosynthesis, precursor 10  (Golgi apparatus)

2286. galactose/N-acetylglucosamine 6-O-sulfotransferase, Golgi apparatus
   (2R,3S,4R,5R)-5-(6-amino-9H-purin-9-yl)-4-hydroxy-2-({[(sulfonatooxy)phosphinato]oxy}methyl)oxolan-3-yl phosphate + keratan sulfate I biosynthesis, precursor 10 => adenosine 3',5'-bismonophosphate(4-) + keratan sulfate I biosynthesis, precursor 11 + H+  (Golgi apparatus)

2287. beta-N-acetylglucosaminylglycopeptide beta-1,4-galactosyltransferase, Golgi
   keratan sulfate I biosynthesis, precursor 11 + UDP-D-galactose(2-) => H+ + UDP(3-) + keratan sulfate I biosynthesis, precursor 12  (Golgi apparatus)

2288. N-acetyllactosaminide beta-1,3-N-acetylglucosaminyltransferase, Golgi apparatus
   UDP-N-acetyl-alpha-D-glucosamine(2-) + keratan sulfate I biosynthesis, precursor 12 => H+ + UDP(3-) + keratan sulfate I biosynthesis, precursor 13  (Golgi apparatus)

2289. galactose/N-acetylglucosamine 6-O-sulfotransferase, Golgi apparatus
   (2R,3S,4R,5R)-5-(6-amino-9H-purin-9-yl)-4-hydroxy-2-({[(sulfonatooxy)phosphinato]oxy}methyl)oxolan-3-yl phosphate + keratan sulfate II biosynthesis, precursor 10 => adenosine 3',5'-bismonophosphate(4-) + H+ + keratan sulfate II (core 2-linked)  (Golgi apparatus)

2290. galactose/N-acetylglucosamine 6-O-sulfotransferase, Golgi apparatus
   (2R,3S,4R,5R)-5-(6-amino-9H-purin-9-yl)-4-hydroxy-2-({[(sulfonatooxy)phosphinato]oxy}methyl)oxolan-3-yl phosphate + keratan sulfate I biosynthesis, precursor 4 => adenosine 3',5'-bismonophosphate(4-) + H+ + keratan sulfate I biosynthesis, precursor 5  (Golgi apparatus)

2291. beta-N-acetylglucosaminylglycopeptide beta-1,4-galactosyltransferase, Golgi
   keratan sulfate I biosynthesis, precursor 5 + UDP-D-galactose(2-) => H+ + UDP(3-) + keratan sulfate I biosynthesis, precursor 6  (Golgi apparatus)

2292. N-acetyllactosaminide beta-1,3-N-acetylglucosaminyltransferase, Golgi apparatus
   UDP-N-acetyl-alpha-D-glucosamine(2-) + keratan sulfate I biosynthesis, precursor 6 => H+ + keratan sulfate I biosynthesis, precursor 7 + UDP(3-)  (Golgi apparatus)

2293. galactose/N-acetylglucosamine 6-O-sulfotransferase, Golgi apparatus
   (2R,3S,4R,5R)-5-(6-amino-9H-purin-9-yl)-4-hydroxy-2-({[(sulfonatooxy)phosphinato]oxy}methyl)oxolan-3-yl phosphate + keratan sulfate II biosynthesis, precursor 5 => adenosine 3',5'-bismonophosphate(4-) + keratan sulfate II biosynthesis, precursor 6 + H+  (Golgi apparatus)

2294. beta-N-acetylglucosaminylglycopeptide beta-1,4-galactosyltransferase, Golgi
   keratan sulfate II biosynthesis, precursor 6 + UDP-D-galactose(2-) => H+ + UDP(3-) + keratan sulfate II biosynthesis, precursor 7  (Golgi apparatus)

2295. N-acetyllactosaminide beta-1,3-N-acetylglucosaminyltransferase, Golgi apparatus
   UDP-N-acetyl-alpha-D-glucosamine(2-) + keratan sulfate II biosynthesis, precursor 7 => H+ + UDP(3-) + keratan sulfate II biosynthesis, precursor 8  (Golgi apparatus)

2296. galactose/N-acetylglucosamine 6-O-sulfotransferase, Golgi apparatus
   (2R,3S,4R,5R)-5-(6-amino-9H-purin-9-yl)-4-hydroxy-2-({[(sulfonatooxy)phosphinato]oxy}methyl)oxolan-3-yl phosphate + keratan sulfate II biosynthesis, precursor 8 => adenosine 3',5'-bismonophosphate(4-) + keratan sulfate II biosynthesis, precursor 9 + H+  (Golgi apparatus)

2297. beta-N-acetylglucosaminylglycopeptide beta-1,4-galactosyltransferase, Golgi
   keratan sulfate II biosynthesis, precursor 9 + UDP-D-galactose(2-) => keratan sulfate II biosynthesis, precursor 10 + H+ + UDP(3-)  (Golgi apparatus)

2298. uronyl 2-sulfotransferase, Golgi
   chondroitin sulfate B (IdoA2S-GalNAc4s), precursor 5 + (2R,3S,4R,5R)-5-(6-amino-9H-purin-9-yl)-4-hydroxy-2-({[(sulfonatooxy)phosphinato]oxy}methyl)oxolan-3-yl phosphate => adenosine 3',5'-bismonophosphate(4-) + chondroitin sulfate B / dermatan sulfate (IdoA2S-GalNAc4S) proteoglycan + H+  (Golgi apparatus)

2299. Galactosylceramide sulfotransferase, EC 2.8.2.11
   (2R,3S,4R,5R)-5-(6-amino-9H-purin-9-yl)-4-hydroxy-2-({[(sulfonatooxy)phosphinato]oxy}methyl)oxolan-3-yl phosphate + Digalactosylceramide => adenosine 3',5'-bismonophosphate(4-) + H+ + Digalactosylceramidesulfate  (Golgi apparatus)

2300. Galactosylceramide sulfotransferase
   (2R,3S,4R,5R)-5-(6-amino-9H-purin-9-yl)-4-hydroxy-2-({[(sulfonatooxy)phosphinato]oxy}methyl)oxolan-3-yl phosphate + D-galactosyl-N-acylsphingosine => sulfatide galactocerebroside + adenosine 3',5'-bismonophosphate(4-) + H+  (Golgi apparatus)

2301. chondroitin 4-sulfotransferase, Golgi apparatus
   (2R,3S,4R,5R)-5-(6-amino-9H-purin-9-yl)-4-hydroxy-2-({[(sulfonatooxy)phosphinato]oxy}methyl)oxolan-3-yl phosphate + chondroitin sulfate B (IdoA2S-GalNAc4S), precursor 4 => chondroitin sulfate B (IdoA2S-GalNAc4s), precursor 5 + adenosine 3',5'-bismonophosphate(4-) + H+  (Golgi apparatus)

2302. chondroitin 4-sulfotransferase, Golgi apparatus
   2 (2R,3S,4R,5R)-5-(6-amino-9H-purin-9-yl)-4-hydroxy-2-({[(sulfonatooxy)phosphinato]oxy}methyl)oxolan-3-yl phosphate + chondroitin sulfate precursor (GalNAc-GlcA-(Gal)2-Xyl-L-Ser (protein)) => 2 adenosine 3',5'-bismonophosphate(4-) + 2 H+ + chondroitin sulfate A (GalNAc4S-GlcA), B (IdoA2S-GalNAc4S), and E (GalNAc4,6diS-GlcA), precursor 1  (Golgi apparatus)

2303. chondroitin glucuronyltransferase II, Golgi apparatus
   chondroitin sulfate A (GalNAc4S-GlcA), B (IdoA2S-GalNAc4S), and E (GalNAc4,6diS-GlcA), precursor 1 + UDP-alpha-D-glucuronate(3-) => H+ + chondroitin sulfate A (GalNAc4S-GlcA) and B (IdoA2S-GalNAc4S), precursor 2 + UDP(3-)  (Golgi apparatus)

2304. uridine diphosphoacetylgalactosamine-chondroitin acetylgalactosaminyltransferase II, Golgi
   UDP-N-acetyl-alpha-D-glucosamine(2-) + chondroitin sulfate A (GalNAc4S-GlcA) and B (IdoA2S-GalNAc4S), precursor 2 => chondroitin sulfate A (GalNAc4S-GlcA) and B (IdoA2S-GalNAc4S), precursor 3 + H+ + UDP(3-)  (Golgi apparatus)

2305. chondroitin 4-sulfotransferase, Golgi apparatus
   (2R,3S,4R,5R)-5-(6-amino-9H-purin-9-yl)-4-hydroxy-2-({[(sulfonatooxy)phosphinato]oxy}methyl)oxolan-3-yl phosphate + chondroitin sulfate A (GalNAc4S-GlcA) and B (IdoA2S-GalNAc4S), precursor 3 => adenosine 3',5'-bismonophosphate(4-) + H+ + chondroitin sulfate A (GalNAc4S-GlcA) proteoglycan  (Golgi apparatus)

2306. T3 transport via facilitated diffusion
   3,3',5-triiodo-L-thyronine [extracellular space] <=> 3,3',5-triiodo-L-thyronine [cytoplasm]

2307. Iodide:hydrogen-peroxide oxidoreductase 2, EC 1.11.1.8
   Iodine + 3-iodo-L-tyrosine => H+ + 3,5-diiodo-L-tyrosine + iodide  (cytoplasm)

2308. Iodide:hydrogen-peroxide oxidoreductase 4, EC 1.11.1.8
   Hydrogen peroxide + 2 3,5-diiodo-L-tyrosine => L-thyroxine + 2-aminoacrylic acid + 2 H2O  (cytoplasm)

2309. RE0920
   L-thyroxine + UDP-D-glucuronate => H+ + UDP + 3,5,3',5'-tetraiodo-L-thyronine-beta-D-glucuronoside  (cytoplasm)

2310. T4 transport via facilitated diffusion
   L-thyroxine [extracellular space] <=> L-thyroxine [cytoplasm]

2311. Na+ / iodide cotransport
   2 Sodium [extracellular space] + iodide [extracellular space] <=> 2 Sodium [cytoplasm] + iodide [cytoplasm]

2312. thyroid peroxidase, EC 1.11.1.8
   Hydrogen peroxide + 2 H+ + 2 iodide => Iodine + 2 H2O  (cytoplasm)

2313. Iodide uniport
   iodide [extracellular space] <=> iodide [cytoplasm]

2314. chloride transport via iodide countertransport
   Chloride [extracellular space] + 2 iodide [cytoplasm] => 2 iodide [extracellular space] + Chloride [cytoplasm]

2315. L-tyrosine transport
   L-tyrosine [extracellular space] <=> L-tyrosine [cytoplasm]

2316. Amino Acid-Polyamine-Organocation (APC) TCDB:2.A.3.8.15
   L-lysinium(1+) [extracellular space] + L-tyrosine [cytoplasm] => L-lysinium(1+) [cytoplasm] + L-tyrosine [extracellular space]

2317. L-tyrosine transport in via sodium symport
   Sodium [extracellular space] + L-tyrosine [extracellular space] => Sodium [cytoplasm] + L-tyrosine [cytoplasm]

2318. Y+LAT2 Utilized transport
   L-valine [extracellular space] + Sodium [extracellular space] + L-tyrosine [cytoplasm] => L-valine [cytoplasm] + Sodium [cytoplasm] + L-tyrosine [extracellular space]

2319. Y+LAT2 Utilized transport
   Sodium [extracellular space] + L-tryptophan [cytoplasm] + L-tyrosine [extracellular space] => Sodium [cytoplasm] + L-tryptophan [extracellular space] + L-tyrosine [cytoplasm]

2320. L-tryptophan transport in via sodium symport
   Sodium [extracellular space] + L-tryptophan [extracellular space] => Sodium [cytoplasm] + L-tryptophan [cytoplasm]

2321. L-Tryptophan:oxygen 2,3-oxidoreductase (decyclizing), EC 1.13.11.11, 1.13.11.52
   L-tryptophan + O2 => N-formyl-L-kynurenine  (cytoplasm)

2322. L-Formylkynurenine hydrolase, EC 3.7.1.3
   N-formyl-L-kynurenine + H2O => L-alanine + H+ + N-formylanthranilate  (cytoplasm)

2323. Y+LAT2 Utilized transport
   L-valine [extracellular space] + Sodium [extracellular space] + L-tryptophan [cytoplasm] => L-valine [cytoplasm] + Sodium [cytoplasm] + L-tryptophan [extracellular space]

2324. transport of L-Tryptophan into the intestinal cells by ATB0 transporter
   Chloride [extracellular space] + 2 Sodium [extracellular space] + L-tryptophan [extracellular space] => 2 Sodium [cytoplasm] + L-tryptophan [cytoplasm] + Chloride [cytoplasm]

2325. Y+LAT2 Utilized transport
   Sodium [extracellular space] + L-tryptophan [cytoplasm] + L-threonine [extracellular space] => Sodium [cytoplasm] + L-threonine [cytoplasm] + L-tryptophan [extracellular space]

2326. L-threonine deaminase, EC 4.3.1.19
   L-threonine => Ammonium + 2-Oxobutanoate  (cytoplasm)

2327. Y+LAT2 Utilized transport
   L-valine [extracellular space] + Sodium [extracellular space] + L-threonine [cytoplasm] => L-valine [cytoplasm] + Sodium [cytoplasm] + L-threonine [extracellular space]

2328. Transport of L-Threonine into the intestinal cells by ATB0 transporter
   Chloride [extracellular space] + 2 Sodium [extracellular space] + L-threonine [extracellular space] => 2 Sodium [cytoplasm] + L-threonine [cytoplasm] + Chloride [cytoplasm]

2329. Y+LAT2 Utilized transport
   Sodium [extracellular space] + L-threonine [cytoplasm] + L-tryptophan [extracellular space] => Sodium [cytoplasm] + L-tryptophan [cytoplasm] + L-threonine [extracellular space]

2330. Y+LAT2 Utilized transport
   Sodium [extracellular space] + L-tyrosine [cytoplasm] + L-threonine [extracellular space] => Sodium [cytoplasm] + L-tyrosine [extracellular space] + L-threonine [cytoplasm]

2331. Y+LAT2 Utilized transport
   Sodium [extracellular space] + L-tyrosine [extracellular space] + L-threonine [cytoplasm] => Sodium [cytoplasm] + L-tyrosine [cytoplasm] + L-threonine [extracellular space]

2332. Y+LAT2 Utilized transport
   L-valine [cytoplasm] + Sodium [extracellular space] + L-threonine [extracellular space] => Sodium [cytoplasm] + L-valine [extracellular space] + L-threonine [cytoplasm]

2333. Amino Acid-Polyamine-Organocation (APC) TCDB:2.A.3.8.1
   L-valine [extracellular space] + L-threonine [cytoplasm] <=> L-valine [cytoplasm] + L-threonine [extracellular space]

2334. Amino Acid-Polyamine-Organocation (APC) TCDB:2.A.3.8.1
   L-proline [extracellular space] + L-threonine [cytoplasm] <=> L-proline [cytoplasm] + L-threonine [extracellular space]

2335. Y+LAT2 Utilized transport
   L-proline [cytoplasm] + Sodium [extracellular space] + L-tyrosine [extracellular space] => Sodium [cytoplasm] + L-proline [extracellular space] + L-tyrosine [cytoplasm]

2336. Y+LAT2 Utilized transport
   L-proline [extracellular space] + Sodium [extracellular space] + L-tyrosine [cytoplasm] => L-proline [cytoplasm] + Sodium [cytoplasm] + L-tyrosine [extracellular space]

2337. L-ProlineNAD+ 5-oxidoreductase, EC 1.5.1.2, 1.5.99.8
   NAD+ + L-proline => 2 H+ + 1-Pyrroline-5-carboxylate + NADH  (cytoplasm)

2338. Amino Acid-Polyamine-Organocation (APC) TCDB:2.A.3.8.1
   L-valine [cytoplasm] + L-proline [extracellular space] <=> L-proline [cytoplasm] + L-valine [extracellular space]

2339. Amino Acid-Polyamine-Organocation (APC) TCDB:2.A.3.8.1
   L-proline [cytoplasm] + L-tryptophan [extracellular space] <=> L-proline [extracellular space] + L-tryptophan [cytoplasm]

2340. Y+LAT2 Utilized transport
   L-proline [extracellular space] + Sodium [extracellular space] + L-tryptophan [cytoplasm] => L-proline [cytoplasm] + Sodium [cytoplasm] + L-tryptophan [extracellular space]

2341. Proline transport (sodium symport) (2:1)
   L-proline [extracellular space] + 2 Sodium [extracellular space] <=> L-proline [cytoplasm] + 2 Sodium [cytoplasm]

2342. hydrolysis of Prolylglycine in the small intestine for cellular uptake, EC 3.4.13.18
   H2O + Glycylproline <=> Glycine + L-proline  (cytoplasm)

2343. hydrolysis of glycylycine for uptake
   Glycyl-glycine + H2O <=> 2 Glycine  (cytoplasm)

2344. glycine hydroxymethyltransferase, reversible, EC 2.1.2.1
   L-serine + 5,6,7,8-Tetrahydrofolate <=> Glycine + 5,10-Methylenetetrahydrofolate + H2O  (cytoplasm)

2345. thymidylate synthase, EC 2.1.1.45
   dUMP + 5,10-Methylenetetrahydrofolate => 7,8-Dihydrofolate + dTMP  (cytoplasm)

2346. Dihydrofolate:NAD+ oxidoreductase Folate biosynthesis EC:1.5.1.3
   NAD+ + 7,8-Dihydrofolate <=> Folate + NADH  (cytoplasm)

2347. folate reductase, EC 1.5.1.3
   Folate + NADPH => NADP+ + 7,8-Dihydrofolate  (cytoplasm)

2348. 5,6,7,8-Tetrahydrofolate:NAD+ oxidoreductase One carbon pool by folate EC:1.5.1.3
   H+ + NADH + 7,8-Dihydrofolate => NAD+ + 5,6,7,8-Tetrahydrofolate  (cytoplasm)

2349. folate transport via anion exchange
   Folate [extracellular space] + H2O [cytoplasm] <=> H2O [extracellular space] + Folate [cytoplasm]

2350. dTMP kinase, EC 2.7.4.12, 2.7.4.13, 2.7.4.9
   3 H+ + ATP(4-) + dTMP <=> ADP + dTDP  (cytoplasm)

2351. dTDP transport via ATP antiport
   ATP(4-) [mitochondrion] + dTDP [cytoplasm] => H+ [cytoplasm] + ATP(4-) [cytoplasm] + dTDP [mitochondrion]

2352. Nucleoside-diphosphate kinase (ATP:dADP), EC 2.7.4.6
   3 H+ + ATP(4-) + dADP <=> ADP + dATP  (cytoplasm)

2353. adenylate kinase (d form)
   dAMP(2-) + dATP <=> 2 dADP  (cytoplasm)

2354. UMP kinase (dATP)
   dATP + UMP <=> dADP + UDP  (cytoplasm)

2355. dADP transport via dUDP antiport
   dADP [cytoplasm] + dUDP(3-) [mitochondrion] => dADP(3-) [mitochondrion] + dUDP [cytoplasm]

2356. nucleoside-diphosphate kinase (ATP:dADP), mitochondrial, EC 2.7.4.6
   ATP(4-) + dADP(3-) <=> ADP + dATP + H+  (mitochondrion)

2357. RE0453
   dTDP + dATP <=> dTTP + dADP(3-)  (mitochondrion)

2358. dCTP transport via dADP antiport
   dADP(3-) [mitochondrion] + dCTP [cytoplasm] => dCTP [mitochondrion] + dADP [cytoplasm]

2359. dADP transport via dTDP antiport
   dADP [cytoplasm] + dTDP [mitochondrion] => dADP(3-) [mitochondrion] + dTDP [cytoplasm]

2360. dGTP transport via dADP antiport
   dADP(3-) [mitochondrion] + dGTP [cytoplasm] => dGTP [mitochondrion] + dADP [cytoplasm]

2361. dADP transport via ATP antiport
   dADP [cytoplasm] + ATP(4-) [mitochondrion] => H+ [cytoplasm] + ATP(4-) [cytoplasm] + dADP(3-) [mitochondrion]

2362. Nucleoside-diphosphate kinase (ATP:dUDP), EC 2.7.4.6
   3 H+ + ATP(4-) + dUDP <=> ADP + dUTP  (cytoplasm)

2363. dUTP:cytidine 5-phosphotransferase Pyrimidine metabolism EC:2.7.1.48
   dUTP + Cytidine <=> CMP + H+ + dUDP  (cytoplasm)

2364. nucleoside-diphosphatase (dUDP), EC 3.6.1.23
   dUDP + H2O => H+ + phosphate + dUMP  (cytoplasm)

2365. dCMP deaminase, EC 3.5.4.12
   H+ + dCMP + H2O <=> dUMP + Ammonium  (cytoplasm)

2366. 5'-nucleotidase (dUMP), EC 3.1.3.5, 3.1.3.89
   dUMP + H2O => phosphate + Deoxyuridine  (cytoplasm)

2367. deoxyuridine kinase (ATP:Deoxyuridine), EC 2.7.1.145, 2.7.1.21
   2 H+ + ATP(4-) + Deoxyuridine => ADP + dUMP  (cytoplasm)

2368. dUDP transport via ATP antiport
   ATP(4-) [mitochondrion] + dUDP [cytoplasm] => H+ [cytoplasm] + ATP(4-) [cytoplasm] + dUDP(3-) [mitochondrion]

2369. nucleoside-diphosphate kinase (ATP:UDP), EC 2.7.4.6
   3 H+ + ATP(4-) + UDP <=> ADP + UTP  (cytoplasm)

2370. galactose-1-phosphate uridylyltransferase, EC 2.7.7.10, 2.7.7.64
   H+ + UTP + (2R,3R,4S,5R,6R)-3,4,5-trihydroxy-6-(hydroxymethyl)oxan-2-yl phosphate <=> Diphosphate + UDP-D-galactose(2-)  (cytoplasm)

2371. UDPglucose 4-epimerase, EC 5.1.3.2
   UDPglucose <=> UDP-D-galactose(2-)  (cytoplasm)

2372. UDPglucose--hexose-1-phosphate uridylyltransferase, EC 2.7.7.12
   (2R,3R,4S,5R,6R)-3,4,5-trihydroxy-6-(hydroxymethyl)oxan-2-yl phosphate + UDPglucose <=> D-Glucose 1-phosphate + UDP-D-galactose(2-)  (cytoplasm)

2373. UTP-glucose-1-phosphate uridylyltransferase
   D-Glucose 1-phosphate + H+ + UTP <=> Diphosphate + UDPglucose  (cytoplasm)

2374. glycogen synthase (ggn -> glygn1)
   3 UDPglucose + primed glycogenin (glycogenin-8[1,4-Glc]) => glycogen, structure 1 (glycogenin-11[1,4-Glc]) + 3 H+ + 3 UDP  (cytoplasm)

2375. 1,4-alpha-glucan branching enzyme (glygn1 -> glygn2)
   glycogen, structure 1 (glycogenin-11[1,4-Glc]) => glycogen, structure 2 (glycogenin-1,6-{7[1,4-Glc], 4[1,4-Glc]})  (cytoplasm)

2376. glycogen phosphorylase (glygn2 -> dxtrn)
   glycogen, structure 2 (glycogenin-1,6-{7[1,4-Glc], 4[1,4-Glc]}) + 3 phosphate => phosphorylase-limit dextrin (glycogenin-1,6{4[1,4-Glc], 4[1,4-Glc]}) + 3 D-Glucose 1-phosphate  (cytoplasm)

2377. glycogen debranching enzyme
   phosphorylase-limit dextrin (glycogenin-1,6{4[1,4-Glc], 4[1,4-Glc]}) + H2O => glycogen, structure 3 (glycogenin-7[1,4-Glc]) + D-glucose  (cytoplasm)

2378. glucose transport (uniport)
   D-glucose [extracellular space] <=> D-glucose [cytoplasm]

2379. Transport of glucose into the portal blood
   D-glucose [cytoplasm] => D-glucose [extracellular space]

2380. RE0915
   H2O + Maltotetraose <=> maltotriose + D-glucose  (extracellular space)

2381. RE0926, EC 3.2.1.20, 3.2.1.74
   maltopentaose + H2O <=> Maltotetraose + D-glucose  (extracellular space)

2382. RE0935, EC 3.2.1.20
   H2O + Maltohexaose <=> maltopentaose + D-glucose  (extracellular space)

2383. RE0944, EC 3.2.1.20
   H2O + maltoheptaose <=> Maltohexaose + D-glucose  (extracellular space)

2384. RE0958
   H2O + maltodecaose <=> maltononaose + D-glucose  (extracellular space)

2385. 3-Ketolactose galactohydrolase Galactose metabolism EC:3.2.1.23
   H2O + 3-Ketolactose <=> 3-Keto-beta-D-galactose + D-glucose  (extracellular space)

2386. glucose transport via sodium symport
   Sodium [extracellular space] + D-glucose [extracellular space] <=> Sodium [cytoplasm] + D-glucose [cytoplasm]